Benzoate degradation in Burkholderia ubonensis MSMB22
Subsystem of KBase model GCF_000959245.1, a genome-scale metabolic model of Burkholderia ubonensis MSMB22. It holds 9 reactions and 16 genes.
The model file names no subsystems; reactions are grouped by the subsystem or pathway that their identifiers have in BiGG, VMH, KEGG or MetaCyc, so a group may be only a fragment of its pathway.

1. (S)-3-Hydroxybutanoyl-CoA:NADP+ oxidoreductase, EC 1.1.1.157
   NADP + (S)-3-Hydroxybutyryl-CoA <-> NADPH + H+ + Acetoacetyl-CoA  (cytosol)
   Genes: BW23_RS00820 and BW23_RS14525

2. benzoate 1,2-dioxygenase, EC 1.14.12.10
   NADH + O2 + H+ + Benzoate -> NAD + cis-1,2-dihydroxybenzoate  (cytosol)
   Genes: BW23_RS05595 or BW23_RS05600

3. (1R,6S)-1,6-dihydroxycyclohexa-2,4-diene-1-carboxylate:NAD+ oxidoreductase (decarboxylating), EC 1.3.1.25
   NAD + cis-1,2-dihydroxybenzoate -> NADH + CO2 + Catechol  (cytosol)
   Genes: BW23_RS05585

4. Catechol:oxygen 1,2-oxidoreductase(decyclizing), EC 1.13.11.1
   O2 + Catechol -> 2 H+ + cis,cis-Muconate  (cytosol)
   Genes: BW23_RS05605 and BW23_RS06080

5. Protocatechuate:oxygen 3,4-oxidoreductase (decyclizing), EC 1.13.11.3
   O2 + Protocatechuate -> 2 H+ + 3-Carboxy-cis,cis-muconate  (cytosol)
   Genes: BW23_RS08390 or BW23_RS08395

6. 2-Carboxy-2,5-dihydro-5-oxofuran-2-acetate lyase (decyclizing), EC 5.5.1.2
   4-Carboxymuconolactone <-> H+ + 3-Carboxy-cis,cis-muconate  (cytosol)
   Genes: BW23_RS03915

7. 4-Carboxymuconolactone carboxy-lyase, EC 4.1.1.44
   H+ + 4-Carboxymuconolactone -> CO2 + 3-oxoadipate-enol-lactone  (cytosol)
   Genes: BW23_RS30660 and BW23_RS03925 and BW23_RS05370

8. 4-Carboxymethylbut-3-en-4-olide enol-lactonohydrolase, EC 3.1.1.24
   H2O + 3-oxoadipate-enol-lactone -> H+ + 3-Oxoadipate  (cytosol)
   Genes: BW23_RS02835 and BW23_RS03920 and BW23_RS02240

9. rxn03898, EC 1.14.12.10
   NADPH + O2 + H+ + Benzoate -> NADP + cis-1,2-dihydroxybenzoate  (cytosol)
   Genes: BW23_RS05595 or BW23_RS05600

Genes: BW23_RS00820, BW23_RS14525, BW23_RS05585, BW23_RS05605, BW23_RS06080, BW23_RS05595, BW23_RS05600, BW23_RS08390, BW23_RS08395, BW23_RS30660, BW23_RS03925, BW23_RS05370, BW23_RS03915, BW23_RS02835, BW23_RS03920, BW23_RS02240